One subsystem of Lactobacillus rhamnosus strain 526_LRHA (Tjmoutinho/Lactobacillus), a genome-scale metabolic model of Lacticaseibacillus rhamnosus: 8 reactions and 6 genes.
The model file names no subsystems; reactions are grouped by the subsystem or pathway that their identifiers have in BiGG, VMH, KEGG or MetaCyc, so a group may be only a fragment of its pathway.

1. Acetyl-L,L-diaminopimelate aminotransferase, EC 2.6.1.-
   2-Oxoglutarate + N-acetyl-LL-2,6-diaminopimelate <-> L-Glutamate + L-2-Acetamido-6-oxopimelate  (cytosol)
   Genes: 47715__SBML_DOThSBML_DOT__peg_._104 or 47715__SBML_DOThSBML_DOT__peg_._8

2. Acetyl-CoA:L-2,3,4,5-tetrahydrodipicolinate N2-acetyltransferase, EC 2.3.1.89
   H2O + Acetyl-CoA + tetrahydrodipicolinate <-> CoA + L-2-Acetamido-6-oxopimelate  (cytosol)
   Genes: 47715__SBML_DOThSBML_DOT__peg_._273

3. N6-Acetyl-LL-2,6-diaminoheptanedioate amidohydrolase, EC 3.5.1.47
   H2O + N-acetyl-LL-2,6-diaminopimelate <-> Acetate + LL-2,6-Diaminopimelate  (cytosol)
   Genes: 47715__SBML_DOThSBML_DOT__peg_._272

4. LL-2,6-Diaminoheptanedioate 2-epimerase, EC 5.1.1.7
   LL-2,6-Diaminopimelate <-> meso-2,6-Diaminopimelate  (cytosol)
   Genes: 47715__SBML_DOThSBML_DOT__peg_._277

5. meso-2,6-diaminoheptanedioate carboxy-lyase (L-lysine-forming), EC 4.1.1.20
   H+ + meso-2,6-Diaminopimelate <-> CO2 + L-Lysine  (cytosol)
   Genes: 47715__SBML_DOThSBML_DOT__peg_._274

6. UDP-N-acetylmuramoyl-L-alanyl-D-glutamate:(L)-meso-2,6-diaminoheptanedioate gamma-ligase (ADP-forming), EC 6.3.2.13
   ATP + meso-2,6-Diaminopimelate + UDP-N-acetylmuramoyl-L-alanyl-D-glutamate -> ADP + Phosphate + H+ + UDP-N-acetylmuramoyl-L-alanyl-D-gamma-glutamyl-meso-2-6-diaminopimelate  (cytosol)

7. UDP-N-acetylmuramoyl-L-alanyl-D-glutamyl-meso-2,6-diaminoheptanedioate:D-alanyl-D-alanine ligase(ADP-forming), EC 6.3.2.10, 6.3.2.15
   ATP + Ala-Ala + UDP-N-acetylmuramoyl-L-alanyl-D-gamma-glutamyl-meso-2-6-diaminopimelate -> ADP + Phosphate + H+ + UDP-N-acetylmuramoyl-L-alanyl-D-glutamyl-6-carboxy-L-lysyl-D-alanyl- D-alanine  (cytosol)

8. rxn03012, EC 3.5.99.-
   L-2-Amino-6-oxopimelate -> H2O + H+ + tetrahydrodipicolinate  (cytosol)

Subsystem: Lysine biosynthesis